One subsystem of SRR9220233.asm1 (Gibbons-Lab/2021_microbiome_course_data), a genome-scale metabolic model of an organism or community that the file does not name: 4 reactions and 7 genes.
The model file names no subsystems; reactions are grouped by the subsystem or pathway that their identifiers have in BiGG, VMH, KEGG or MetaCyc, so a group may be only a fragment of its pathway.

1. Acyl-CoA dehydrogenase (hexanoyl-CoA), EC 1.3.1.44
   H+ + Trans-Hex-2-enoyl-CoA + NADH ⇌ Hexanoyl-CoA (n-C6:0CoA) + NAD+  (cytosol)

2. Fatty acid  CoA ligase  tetradecanoate
   ATP + CoA + Tetradecanoate (n-C14:0) → AMP + Diphosphate + Tetradecanoyl-CoA (n-C14:0CoA)  (cytosol)
   Genes: k141_10_31 or k141_12_289 or k141_12_350 or k141_12_471 or k141_14_6

3. 3 hydroxyacyl CoA dehydratase  3 hydroxybutanoyl CoA
   (S)-3-Hydroxybutanoyl-CoA ⇌ (R)-3-Hydroxybutyryl-CoA  (cytosol)
   Genes: k141_12_239

4. R hydroxy acyl CoA thioesterase  C40
   (R)-3-Hydroxybutyryl-CoA + H2O → (R)-3-Hydroxybutanoate + CoA + H+  (cytosol)
   Genes: k141_20_72

Subsystem: Fatty Acid Degradation